PHAs Metabolism in an organism or community that the file does not name
Subsystem of SRR9275499.asm1 (Gibbons-Lab/2021_microbiome_course_data), a genome-scale metabolic model of an organism or community that the file does not name. It holds 73 reactions and 1 gene.
The model file names no subsystems; reactions are grouped by the subsystem or pathway that their identifiers have in BiGG, VMH, KEGG or MetaCyc, so a group may be only a fragment of its pathway.

1. 3R  3 Hydroxyacyl CoANADP oxidoreductase
   3 oxo 4Z decenoyl CoA + H+ + NADPH ⇌ 3 Hydroxy 4Z decenoyl CoA + NADP+  (cytosol)

2. 3 hydroxyacyl Coa dehydratase   R  3 hydroxy  4Z  decenyl CoA
   3 Hydroxy 4Z decenoyl CoA ⇌ 2 trans 4 cis decadienoyl CoA + H2O  (cytosol)

3. R hydroxy phenyl acyl CoA thioesterase  C101
   3 Hydroxy 4Z decenoyl CoA + H2O → 3 Hydroxy 4Z decenic acid + CoA + H+  (cytosol)
   Genes: k141_98_268

4. R 3 Hydroxyacid Acyl CoA Synthetase  C101
   3 Hydroxy 4Z decenic acid + ATP + CoA → 3 Hydroxy 4Z decenoyl CoA + AMP + Diphosphate  (cytosol)

5. R  Hydroxyacyl CoANADP oxidoreductase
   3 oxo 5Z tetradecenyl CoA + H+ + NADPH ⇌ 3 hydroxy 5Z tetradecenyl CoA + NADP+  (cytosol)

6. 3 hydroxyacyl Coa dehydratase   3R  3 hydroxy  5Z  tetradecenyl CoA
   3 hydroxy 5Z tetradecenyl CoA ⇌ H2O + Trans cis tetradeca 2 5 dienoyl CoA  (cytosol)

7. R hydroxy acyl CoA thioesterase  C141
   3 hydroxy 5Z tetradecenyl CoA + H2O → 3 hydroxy 5Z tetradecenic acid + CoA + H+  (cytosol)
   Genes: k141_98_268

8. R 3 Hydroxyacid Acyl CoA Synthetase  C141
   3 hydroxy 5Z tetradecenic acid + ATP + CoA → 3 hydroxy 5Z tetradecenyl CoA + AMP + Diphosphate  (cytosol)

9. 3R  3 Hydroxyacyl CoANADP oxidoreductase
   3 oxoheptanoyl CoA + H+ + NADPH ⇌ 3 Hydroxyheptanoyl CoA + NADP+  (cytosol)

10. 3 hydroxyacyl Coa dehydratase   3R  3 hydroxyheptanoyl CoA
   3 Hydroxyheptanoyl CoA ⇌ H2O + Hep 2 enoyl CoA  (cytosol)

11. R hydroxy acyl CoA thioesterase  C70
   3 Hydroxyheptanoyl CoA + H2O → 3 hydroxyheptanoic acid + CoA + H+  (cytosol)
   Genes: k141_98_268

12. R 3 Hydroxyacid Acyl CoA Synthetase  C70
   3 hydroxyheptanoic acid + ATP + CoA → 3 Hydroxyheptanoyl CoA + AMP + Diphosphate  (cytosol)

13. 3R  3 Hydroxyacyl CoANADP oxidoreductase
   3 Oxononanoyl CoA + H+ + NADPH ⇌ 3 Hydroxynonanoyl CoA + NADP+  (cytosol)

14. 3 hydroxyacyl Coa dehydratase   3R  3 hydroxynonanoyl CoA
   3 Hydroxynonanoyl CoA ⇌ H2O + Nona 2 enoyl CoA  (cytosol)

15. R hydroxy acyl CoA thioesterase  C90
   3 Hydroxynonanoyl CoA + H2O → 3 hydroxynonanoic acid + CoA + H+  (cytosol)
   Genes: k141_98_268

16. R 3 Hydroxyacid Acyl CoA Synthetase  C90
   3 hydroxynonanoic acid + ATP + CoA → 3 Hydroxynonanoyl CoA + AMP + Diphosphate  (cytosol)

17. R  Hydroxyacyl CoANADP oxidoreductase
   3 Oxophenyldecanoyl CoA + H+ + NADPH ⇌ 3 Hydroxyphenyldecanoyl CoA + NADP+  (cytosol)

18. 3 hydroxyacyl Coa dehydratase   3R  3 hydroxyphenyldecanoyl CoA
   3 Hydroxyphenyldecanoyl CoA ⇌ H2O + Phenyl deca 2 enoyl CoA  (cytosol)

19. R hydroxy phenyl acyl CoA thioesterase  Phenyl C100
   3 Hydroxyphenyldecanoyl CoA + H2O → 3 Hydroxy 10 phenyldecanoic acid + CoA + H+  (cytosol)
   Genes: k141_98_268

20. R 3 Hydroxyacid Acyl CoA Synthetase  Phenyl C100
   3 Hydroxy 10 phenyldecanoic acid + ATP + CoA → 3 Hydroxyphenyldecanoyl CoA + AMP + Diphosphate  (cytosol)

21. R  Hydroxyacyl CoANADP oxidoreductase
   3 Oxophenylbutanoyl CoA + H+ + NADPH ⇌ 3 Hydroxyphenylbutanoyl CoA + NADP+  (cytosol)

22. 3 hydroxyacyl Coa dehydratase   3R  3 hydroxyphenylbutanoyl CoA
   3 Hydroxyphenylbutanoyl CoA ⇌ H2O + 4 Phenyl but 2 enoyl CoA  (cytosol)

23. R hydroxy phenyl acyl CoA thioesterase  Phenyl C40
   3 Hydroxyphenylbutanoyl CoA + H2O → 3 Hydroxyphenylbutanoic acid + CoA + H+  (cytosol)
   Genes: k141_98_268

24. R 3 Hydroxyacid Acyl CoA Synthetase  Phenyl C40
   3 Hydroxyphenylbutanoic acid + ATP + CoA → 3 Hydroxyphenylbutanoyl CoA + AMP + Diphosphate  (cytosol)

25. R  Hydroxyacyl CoANADP oxidoreductase
   3 Oxophenylpentanoyl CoA + H+ + NADPH ⇌ 3 Hydroxyphenylpentanoyl CoA + NADP+  (cytosol)

26. 3 hydroxyacyl Coa dehydratase   3R  3 hydroxyphenylpentanoyl CoA
   3 Hydroxyphenylpentanoyl CoA ⇌ H2O + Phenyl pent 2 enoyl CoA  (cytosol)

27. R hydroxy phenyl acyl CoA thioesterase  Phenyl C50
   3 Hydroxyphenylpentanoyl CoA + H2O → 3 Hydroxy 5 phenylpentanoic acic + CoA + H+  (cytosol)
   Genes: k141_98_268

28. R 3 Hydroxyacid Acyl CoA Synthetase  Phenyl C50
   3 Hydroxy 5 phenylpentanoic acic + ATP + CoA → 3 Hydroxyphenylpentanoyl CoA + AMP + Diphosphate  (cytosol)

29. R  Hydroxyacyl CoANADP oxidoreductase
   3 Oxophenylhexanoyl CoA + H+ + NADPH ⇌ 3 Hydroxyphenylhexanoyl CoA + NADP+  (cytosol)

30. 3 hydroxyacyl Coa dehydratase   3R  3 hydroxyphenylhexanoyl CoA
   3 Hydroxyphenylhexanoyl CoA ⇌ H2O + Phenyl hexa 2 enoyl CoA  (cytosol)

31. R hydroxy phenyl acyl CoA thioesterase  Phenyl C60
   3 Hydroxyphenylhexanoyl CoA + H2O → 3 Hydroxy 6 phenylhexanoic acid + CoA + H+  (cytosol)
   Genes: k141_98_268

32. R 3 Hydroxyacid Acyl CoA Synthetase  Phenyl C60
   3 Hydroxy 6 phenylhexanoic acid + ATP + CoA → 3 Hydroxyphenylhexanoyl CoA + AMP + Diphosphate  (cytosol)

33. R  Hydroxyacyl CoANADP oxidoreductase
   3 Oxophenylheptanoyl CoA + H+ + NADPH ⇌ 3 Hydroxyphenylheptanoyl CoA + NADP+  (cytosol)

34. 3 hydroxyacyl Coa dehydratase   3R  3 hydroxyphenylheptanoyl CoA
   3 Hydroxyphenylheptanoyl CoA ⇌ H2O + Phenyl hepta 2 enoyl CoA  (cytosol)

35. R hydroxy phenyl acyl CoA thioesterase  Phenyl C70
   3 Hydroxyphenylheptanoyl CoA + H2O → 3 Hydroxy 7 phenylheptanoic acid + CoA + H+  (cytosol)
   Genes: k141_98_268

36. R 3 Hydroxyacid Acyl CoA Synthetase  Phenyl C70
   3 Hydroxy 7 phenylheptanoic acid + ATP + CoA → 3 Hydroxyphenylheptanoyl CoA + AMP + Diphosphate  (cytosol)

37. R  Hydroxyacyl CoANADP oxidoreductase
   3 Oxophenyloctanoyl CoA + H+ + NADPH ⇌ 3 Hydroxyphenyloctanoyl CoA + NADP+  (cytosol)

38. 3 hydroxyacyl Coa dehydratase   3R  3 hydroxyphenyloctanoyl CoA
   3 Hydroxyphenyloctanoyl CoA ⇌ H2O + Phenyl octa 2 enoyl CoA  (cytosol)

39. R hydroxy phenyl acyl CoA thioesterase  Phenyl C80
   3 Hydroxyphenyloctanoyl CoA + H2O → 3 Hydroxy 8 phenyloctanoic acid + CoA + H+  (cytosol)
   Genes: k141_98_268

40. R 3 Hydroxyacid Acyl CoA Synthetase  Phenyl C80
   3 Hydroxy 8 phenyloctanoic acid + ATP + CoA → 3 Hydroxyphenyloctanoyl CoA + AMP + Diphosphate  (cytosol)

41. R  Hydroxyacyl CoANADP oxidoreductase
   3 Oxophenylnonanoyl CoA + H+ + NADPH ⇌ 3 Hydroxyphenylnonanoyl CoA + NADP+  (cytosol)

42. 3 hydroxyacyl Coa dehydratase   3R  3 hydroxyphenylnonanoyl CoA
   3 Hydroxyphenylnonanoyl CoA ⇌ H2O + Phenyl nona 2 enoyl CoA  (cytosol)

43. R hydroxy phenyl acyl CoA thioesterase  Phenyl C90
   3 Hydroxyphenylnonanoyl CoA + H2O → 3 Hydroxy 9 phenylnonanoic acid + CoA + H+  (cytosol)
   Genes: k141_98_268

44. R 3 Hydroxyacid Acyl CoA Synthetase  Phenyl C90
   3 Hydroxy 9 phenylnonanoic acid + ATP + CoA → 3 Hydroxyphenylnonanoyl CoA + AMP + Diphosphate  (cytosol)

45. R  Hydroxyacyl CoANADP oxidoreductase
   3 Oxo 6 acetylthiohexanoyl CoA + H+ + NADPH ⇌ 3 Hydroxy 6 acetylthiohexanoyl CoA + NADP+  (cytosol)

46. 3 hydroxyacyl Coa dehydratase   3R  3 hydroxy 6 acetylthiohexanoyl CoA
   3 Hydroxy 6 acetylthiohexanoyl CoA ⇌ 6 acetylthiohex 2 enoyl CoA + H2O  (cytosol)

47. R hydroxy acetylthio acyl CoA thioesterase  Acetylthio C60
   3 Hydroxy 6 acetylthiohexanoyl CoA + H2O → 3 Hydroxy 6acetylthiohexanoic acid + CoA + H+  (cytosol)
   Genes: k141_98_268

48. R 3 Hydroxyacid Acyl CoA Synthetase  Acetylthio C60
   3 Hydroxy 6acetylthiohexanoic acid + ATP + CoA → 3 Hydroxy 6 acetylthiohexanoyl CoA + AMP + Diphosphate  (cytosol)

49. R 3 Hydroxyacid Acyl CoA Synthetase  C100
   3 hydroxydecanoic acid + ATP + CoA → (R)-Hydroxydecanoyl-CoA + AMP + Diphosphate  (cytosol)

50. R hydroxy acyl CoA thioesterase  C100
   (R)-Hydroxydecanoyl-CoA + H2O → 3 hydroxydecanoic acid + CoA + H+  (cytosol)
   Genes: k141_98_268

51. R 3 Hydroxyacid Acyl CoA Synthetase  C120
   3 Hydroxydodecanoic acid + ATP + CoA → (R)-3-Hydroxydodecanoyl-CoA + AMP + Diphosphate  (cytosol)

52. R hydroxy acyl CoA thioesterase  C120
   (R)-3-Hydroxydodecanoyl-CoA + H2O → 3 Hydroxydodecanoic acid + CoA + H+  (cytosol)
   Genes: k141_98_268

53. R 3 Hydroxyacid Acyl CoA Synthetase  C121
   3 Hydroxydodecanoic 5 en acid + ATP + CoA → (R)-Hydroxydodecanoyl-5-en-CoA + AMP + Diphosphate  (cytosol)

54. R hydroxy acyl CoA thioesterase  C121
   (R)-Hydroxydodecanoyl-5-en-CoA + H2O → 3 Hydroxydodecanoic 5 en acid + CoA + H+  (cytosol)
   Genes: k141_98_268

55. R 3 Hydroxyacid Acyl CoA Synthetase  C121d6
   3 Hydroxydodecanoic 6 en acid + ATP + CoA → 3 hydroxy 6Z dodedecenyl CoA + AMP + Diphosphate  (cytosol)

56. R hydroxy acyl CoA thioesterase  C121d6
   3 hydroxy 6Z dodedecenyl CoA + H2O → 3 Hydroxydodecanoic 6 en acid + CoA + H+  (cytosol)
   Genes: k141_98_268

57. R 3 Hydroxyacid Acyl CoA Synthetase  C140
   3 Hydroxytetradecanoic acid + ATP + CoA → (R)-3-hydroxytetradecanoyl-coa + AMP + Diphosphate  (cytosol)

58. R hydroxy acyl CoA thioesterase  C140
   (R)-3-hydroxytetradecanoyl-coa + H2O → 3 Hydroxytetradecanoic acid + CoA + H+  (cytosol)
   Genes: k141_98_268

59. R 3 Hydroxyacid Acyl CoA Synthetase  C141
   3 hydroxy cis myristol 7 en + ATP + CoA → (R)-3-hydroxy-cis-myristol-7-eoyl-CoA + AMP + Diphosphate  (cytosol)

60. R hydroxy acyl CoA thioesterase  C141
   (R)-3-hydroxy-cis-myristol-7-eoyl-CoA + H2O → 3 hydroxy cis myristol 7 en + CoA + H+  (cytosol)
   Genes: k141_98_268

61. R 3 Hydroxyacid Acyl CoA Synthetase  C142
   3 hydroxy 5Z 8Z tetradecedienic acid + ATP + CoA → 3 hydroxy 5Z 8Z tetradecedienyl CoA + AMP + Diphosphate  (cytosol)

62. 3 hydroxyacyl Coa dehydratase   3R  3 hydroxy 5Z 8Z  tetradecedienyl CoA
   3 hydroxy 5Z 8Z tetradecedienyl CoA ⇌ H2O + Trans cis cis tetradec 2 5 8 trienoyl CoA  (cytosol)

63. R hydroxy acyl CoA thioesterase  C142
   3 hydroxy 5Z 8Z tetradecedienyl CoA + H2O → 3 hydroxy 5Z 8Z tetradecedienic acid + CoA + H+  (cytosol)
   Genes: k141_98_268

64. R 3 Hydroxyacid Acyl CoA Synthetase  C160
   3 Hydroxyhexadecanoic acid + ATP + CoA → 3 Hydroxyhexadecanoyl CoA + AMP + Diphosphate  (cytosol)

65. R hydroxy acyl CoA thioesterase  C160
   3 Hydroxyhexadecanoyl CoA + H2O → 3 Hydroxyhexadecanoic acid + CoA + H+  (cytosol)
   Genes: k141_98_268

66. R 3 Hydroxyacid Acyl CoA Synthetase  C50
   3 Hydroxypentanoic acid + ATP + CoA → 3 Hydroxpypentoyl CoA + AMP + Diphosphate  (cytosol)

67. R hydroxy acyl CoA thioesterase  C50
   3 Hydroxpypentoyl CoA + H2O → 3 Hydroxypentanoic acid + CoA + H+  (cytosol)
   Genes: k141_98_268

68. R 3 Hydroxyacid Acyl CoA Synthetase  C60
   3 hydroxyhexanoic acid + ATP + CoA → (R)-Hydroxyhexanoyl-CoA + AMP + Diphosphate  (cytosol)

69. R hydroxy acyl CoA thioesterase  C60
   (R)-Hydroxyhexanoyl-CoA + H2O → 3 hydroxyhexanoic acid + CoA + H+  (cytosol)
   Genes: k141_98_268

70. R 3 Hydroxyacid Acyl CoA Synthetase  C80
   3 hydroxyoctanoic acid + ATP + CoA → (R)-Hydroxyoctanoyl-CoA + AMP + Diphosphate  (cytosol)

71. R hydroxy acyl CoA thioesterase  C80
   (R)-Hydroxyoctanoyl-CoA + H2O → 3 hydroxyoctanoic acid + CoA + H+  (cytosol)
   Genes: k141_98_268

72. R 3 Hydroxyacid Acyl CoA Synthetase  Acetylthio C40
   3 Hydroxy 4 acetylthiobutanoic acid + ATP + CoA → 3 Hydroxy 4 acetylthiobutanyl CoA + AMP + Diphosphate  (cytosol)

73. R hydroxy acetylthio acyl CoA thioesterase  Acetylthio C40
   3 Hydroxy 4 acetylthiobutanyl CoA + H2O → 3 Hydroxy 4 acetylthiobutanoic acid + CoA + H+  (cytosol)
   Genes: k141_98_268